Lactobacillus kunkeei strain LAce (Tjmoutinho/Lactobacillus): Purine metabolism
Organism: Apilactobacillus kunkeei
41 reactions and 33 genes.
The model file names no subsystems; reactions are grouped by the subsystem or pathway that their identifiers have in BiGG, VMH, KEGG or MetaCyc, so a group may be only a fragment of its pathway.

- H2O + ATP → ADP + Phosphate + H+ in the cytosol. ATP phosphohydrolase (protein-secreting) (EC 3.6.1.15, 3.6.1.3, 3.6.1.5), encoded by 148814_._20_._peg_._1036 or 148814_._20_._peg_._300.
- H2O + Guanosine 3',5'-bis(diphosphate) → PPi + GDP in the cytosol. guanosine-3',5'-bis(diphosphate) 3'-diphosphohydrolase (EC 3.1.7.2), encoded by 148814_._20_._peg_._800.
- ATP + AMP + H+ ⇌ 2 ADP in the cytosol. ATP:AMP phosphotransferase (EC 2.7.4.3), encoded by 148814_._20_._peg_._979.
- GTP + trdrd → H2O + dGTP + trdox in the cytosol. 2'-Deoxyguanosine 5'-triphosphate:oxydized-thioredoxin 2'-oxidoreductase (EC 1.17.4.2), encoded by 148814_._20_._peg_._57.
- ATP + Deoxyguanosine ⇌ ADP + H+ + dGMP in the cytosol. ATP:deoxyguanosine 5'-phosphotransferase (EC 2.7.1.113), encoded by ((148814_._20_._peg_._1011 or 148814_._20_._peg_._582) and (148814_._20_._peg_._1011 or 148814_._20_._peg_._582)) or (148814_._20_._peg_._1011 or 148814_._20_._peg_._582).
- ATP + H+ + dGMP ⇌ ADP + dGDP in the cytosol. ATP:(d)GMP phosphotransferase (EC 2.7.4.12, 2.7.4.8), encoded by 148814_._20_._peg_._706 or 148814_._20_._peg_._706.
- H2O + Adenosine ⇌ D-Ribose + Adenine in the cytosol. Adenosine ribohydrolase (EC 3.2.2.1, 3.2.2.7, 3.2.2.8), encoded by 148814_._20_._peg_._212.
- H2O + Xanthosine ⇌ D-Ribose + XAN in the cytosol. Xanthosine ribohydrolase (EC 3.2.2.1, 3.2.2.8), encoded by 148814_._20_._peg_._212.
- H2O + Inosine ⇌ D-Ribose + HYXN in the cytosol. Inosine ribohydrolase (EC 3.2.2.1, 3.2.2.2, 3.2.2.8), encoded by 148814_._20_._peg_._212.
- H2O + Guanosine ⇌ D-Ribose + Guanine in the cytosol. Guanosine ribohydrolase (EC 3.2.2.1, 3.2.2.8), encoded by 148814_._20_._peg_._212.
- PRPP + Guanine → PPi + H+ + GMP in the cytosol. GMP:diphosphate 5-phospho-alpha-D-ribosyltransferase (EC 2.4.2.22, 2.4.2.7, 2.4.2.8), encoded by 148814_._20_._peg_._339.
- NADPH + 2 H+ + GMP → NADP + NH3 + IMP in the cytosol. inosine-5'-phosphate:NADP+ oxidoreductase (aminating) (EC 1.6.6.8, 1.7.1.7), encoded by 148814_._20_._peg_._237.
- GTP + L-Aspartate + IMP → Phosphate + GDP + 2 H+ + Adenylosuccinate in the cytosol. IMP:L-aspartate ligase (GDP-forming) (EC 6.3.4.4), encoded by 148814_._20_._peg_._238.
- Adenylosuccinate ⇌ AMP + Fumarate in the cytosol. N6-(1,2-dicarboxyethyl)AMP AMP-lyase (fumarate-forming) (EC 4.3.2.2), encoded by 148814_._20_._peg_._239 or 148814_._20_._peg_._239.
- SAICAR ⇌ H+ + Fumarate + AICAR in the cytosol. 1-(5'-Phosphoribosyl)-5-amino-4-(N-succinocarboxamide)-imidazole AMP-lyase (EC 4.3.2.2), encoded by 148814_._20_._peg_._239 or 148814_._20_._peg_._239.
- 10-Formyltetrahydrofolate + AICAR ⇌ Tetrahydrofolate + FAICAR in the cytosol. 10-Formyltetrahydrofolate:5'-phosphoribosyl-5-amino-4-imidazolecarboxamide formyltransferase (EC 2.1.2.3), encoded by 148814_._20_._peg_._1251 and 148814_._20_._peg_._1251.
- 10-Formyltetrahydrofolate + GAR ⇌ H+ + Tetrahydrofolate + N-Formyl-GAR in the cytosol. 10-Formyltetrahydrofolate:5'-phosphoribosylglycinamide formyltransferase (EC 2.1.2.2), encoded by 148814_._20_._peg_._1252 or 148814_._20_._peg_._1252.
- H2O + ATP + L-Glutamine + N-Formyl-GAR → ADP + Phosphate + L-Glutamate + H+ + 5'-Phosphoribosylformylglycinamidine in the cytosol. 5'-Phosphoribosylformylglycinamide:L-glutamine amido-ligase (ADP-forming) (EC 6.3.5.3), encoded by 148814_._20_._peg_._1255 and 148814_._20_._peg_._1256.
- ATP + 5'-Phosphoribosylformylglycinamidine ⇌ ADP + Phosphate + H+ + AIR in the cytosol. 2-(Formamido)-N1-(5-phosphoribosyl)acetamidine cyclo-ligase (ADP-forming) (EC 6.3.3.1), encoded by 148814_._20_._peg_._1253 or 148814_._20_._peg_._1253.
- H2O + IMP ⇌ FAICAR in the cytosol. IMP 1,2-hydrolase (decyclizing) (EC 2.1.2.3, 3.5.4.10), encoded by 148814_._20_._peg_._1251 and 148814_._20_._peg_._1251.
- H2O + NAD + IMP ⇌ NADH + H+ + XMP in the cytosol. IMP:NAD+ oxidoreductase (EC 1.1.1.205), encoded by 148814_._20_._peg_._280.
- ATP + H+ + GMP ⇌ ADP + GDP in the cytosol. ATP:GMP phosphotransferase (EC 2.7.4.8), encoded by 148814_._20_._peg_._706 or 148814_._20_._peg_._706.
- PRPP + HYXN → PPi + H+ + IMP in the cytosol. IMP:diphosphate phospho-D-ribosyltransferase (EC 2.4.2.8), encoded by 148814_._20_._peg_._339.
- PRPP + XAN → PPi + H+ + XMP in the cytosol. XMP:pyrophosphate phosphoribosyltransferase (EC 2.4.2.22, 2.4.2.8), encoded by 148814_._20_._peg_._339 or 148814_._20_._peg_._963.
- H2O + H+ + Adenine → NH3 + HYXN in the cytosol. Adenine aminohydrolase (EC 3.5.4.2), encoded by 148814_._20_._peg_._78.
- PRPP + Adenine → PPi + AMP + H+ in the cytosol. AMP:diphosphate phospho-D-ribosyltransferase (EC 2.4.2.7, 2.4.2.8), encoded by 148814_._20_._peg_._841.
- H2O + L-Glutamine + PRPP → PPi + L-Glutamate + H+ + 5-Phosphoribosylamine in the cytosol. 5-phosphoribosylamine:diphosphate phospho-alpha-D-ribosyltransferase (glutamate-amidating) (EC 2.4.2.14), encoded by 148814_._20_._peg_._1254.
- ATP + Glycine + 5-Phosphoribosylamine → ADP + Phosphate + H+ + GAR in the cytosol. 5-Phospho-D-ribosylamine:glycine ligase (ADP-forming) (EC 6.3.4.13), encoded by 148814_._20_._peg_._1250.
- ATP + L-Aspartate + 5'-Phosphoribosyl-4-carboxy-5-aminoimidazole → ADP + Phosphate + H+ + SAICAR in the cytosol. 1-(5-Phosphoribosyl)-5-amino-4-carboxyimidazole:L-aspartate ligase (ADP-forming) (EC 6.3.2.6), encoded by 148814_._20_._peg_._1258 or 148814_._20_._peg_._1253.
- H2O + ADPribose → AMP + 2 H+ + ribose-5-phosphate in the cytosol. ADPribose ribophosphohydrolase (EC 3.6.1.-, 3.6.1.13, 3.6.1.21), encoded by 148814_._20_._peg_._885.
- ATP + Deoxyadenosine ⇌ ADP + H+ + dAMP in the cytosol. ATP:deoxyadenosine 5'-phosphotransferase (EC 2.7.1.76), encoded by (148814_._20_._peg_._1011 or 148814_._20_._peg_._582) and (148814_._20_._peg_._1011 or 148814_._20_._peg_._582).
- ATP + H+ + dAMP ⇌ ADP + dADP in the cytosol. ATP:dAMP phosphotransferase (EC 2.7.4.11, 2.7.4.3), encoded by 148814_._20_._peg_._979.
- ADP + trdrd → H2O + dADP + trdox in the cytosol. 2'-Deoxyadenosine 5'-diphosphate:oxidized-thioredoxin 2'-oxidoreductase (EC 1.17.4.1), encoded by 148814_._20_._peg_._110 and 148814_._20_._peg_._375 and 148814_._20_._peg_._376.
- ATP + GTP ⇌ AMP + 2 H+ + Guanosine 5'-triphosphate,3'-diphosphate in the cytosol. ATP:GTP 3'-diphosphotransferase (EC 2.7.6.5), encoded by 148814_._20_._peg_._800 or 148814_._20_._peg_._908.
- H2O + 2',3'-Cyclic AMP → H+ + 3'-AMP in the cytosol. 2',3'-Cyclic AMP 3'-nucleotidohydrolase (EC 3.1.4.16), encoded by 148814_._20_._peg_._209.
- H2O + 2',3'-Cyclic GMP → H+ + Gp in the cytosol. 2',3'-Cyclic GMP 3'-nucleotidohydrolase (EC 3.1.4.16), encoded by 148814_._20_._peg_._209.
- ATP + Adenosine ⇌ ADP + AMP + H+ in the cytosol. ATP:adenosine 5'-phosphotransferase (EC 2.7.1.20, 2.7.1.74), encoded by 148814_._20_._peg_._612.
- GDP + trdrd → H2O + dGDP + trdox in the cytosol. 2'-Deoxyguanosine 5'-diphosphate:oxidized-thioredoxin 2'-oxidoreductase (EC 1.17.4.1), encoded by 148814_._20_._peg_._110 and 148814_._20_._peg_._375 and 148814_._20_._peg_._376.
- H2O + 5-Hydroxyisourate → H+ + 5-Hydroxy-2-oxo-4-ureido-2,5-dihydro-1H-imidazole-5-carboxylate in the cytosol. 5-Hydroxyisourate amidohydrolase (EC 3.5.2.17), encoded by 148814_._20_._peg_._229.
- 5-Hydroxy-2-oxo-4-ureido-2,5-dihydro-1H-imidazole-5-carboxylate → CO2 + (R)-Allantoin in the cytosol. rxn04457, no gene assigned.
- ATP + trdrd → H2O + dATP + trdox in the cytosol. 2'-Deoxyadenosine 5'-triphosphate:oxydized-thioredoxin 2'-oxidoreductase (EC 1.17.4.2), encoded by 148814_._20_._peg_._57.